A KEGG organism pathway
Organism: Verrucosispora sp. TAA-831 (Prokaryotes > Bacteria > Actinomycetota > Micromonospora)
Genes are placed on KEGG's reference pathway by orthology. The organism may not use every step.
Only part of this genome's gene assignments is listed here.

## Reaction sequence 1 (genes listed for only part of it)
1) 5-Phospho-alpha-D-ribose 1-diphosphate + L-Glutamine => 5-Phosphoribosylamine. 5-Phosphoribosylamine + Diphosphate + L-Glutamate <=> L-Glutamine + 5-Phospho-alpha-D-ribose 1-diphosphate + H2O (R01072, EC 2.4.2.14). Catalysed by amidophosphoribosyltransferase: purF (ACQVFL_31230).
2) 5-Phosphoribosylamine => 5'-Phosphoribosylglycinamide. ATP + 5-Phosphoribosylamine + Glycine <=> ADP + Orthophosphate + 5'-Phosphoribosylglycinamide (R04144, EC 6.3.4.13). Catalysed by phosphoribosylamine---glycine ligase: purD (ACQVFL_31090).
3) 5'-Phosphoribosylglycinamide => 5'-Phosphoribosyl-N-formylglycinamide. 10-Formyltetrahydrofolate + 5'-Phosphoribosylglycinamide <=> Tetrahydrofolate + 5'-Phosphoribosyl-N-formylglycinamide (R04325, EC 2.1.2.2). Catalysed by phosphoribosylglycinamide formyltransferase 1: purN (ACQVFL_25900).
4) 5'-Phosphoribosyl-N-formylglycinamide => 2-(Formamido)-N1-(5'-phosphoribosyl)acetamidine. ATP + 5'-Phosphoribosyl-N-formylglycinamide + L-Glutamine + H2O <=> ADP + Orthophosphate + 2-(Formamido)-N1-(5'-phosphoribosyl)acetamidine + L-Glutamate (R04463, EC 6.3.5.3). Catalysed by phosphoribosylformylglycinamidine synthase subunit PurS: purS (ACQVFL_31200); phosphoribosylformylglycinamidine synthase subunit PurQ / glutaminase: purQ (ACQVFL_31205); phosphoribosylformylglycinamidine synthase subunit PurL: purL (ACQVFL_31210).
5) 2-(Formamido)-N1-(5'-phosphoribosyl)acetamidine => Aminoimidazole ribotide. ATP + 2-(Formamido)-N1-(5'-phosphoribosyl)acetamidine <=> ADP + Orthophosphate + Aminoimidazole ribotide (R04208, EC 6.3.3.1). Catalysed by phosphoribosylformylglycinamidine cyclo-ligase: purM (ACQVFL_31235).
6) Aminoimidazole ribotide => 5-Carboxyamino-1-(5-phospho-D-ribosyl)imidazole. Reaction R07404.
7) 5-Carboxyamino-1-(5-phospho-D-ribosyl)imidazole <=> 1-(5-Phospho-D-ribosyl)-5-amino-4-imidazolecarboxylate. Reaction R07405.
8) 1-(5-Phospho-D-ribosyl)-5-amino-4-imidazolecarboxylate <=> 1-(5'-Phosphoribosyl)-5-amino-4-(N-succinocarboxamide)-imidazole. ATP + 1-(5-Phospho-D-ribosyl)-5-amino-4-imidazolecarboxylate + L-Aspartate <=> ADP + Orthophosphate + 1-(5'-Phosphoribosyl)-5-amino-4-(N-succinocarboxamide)-imidazole (R04591, EC 6.3.2.6). Catalysed by phosphoribosylaminoimidazole-succinocarboxamide synthase: ACQVFL_25480.
9) 1-(5'-Phosphoribosyl)-5-amino-4-(N-succinocarboxamide)-imidazole <=> 1-(5'-Phosphoribosyl)-5-amino-4-imidazolecarboxamide. 1-(5'-Phosphoribosyl)-5-amino-4-(N-succinocarboxamide)-imidazole <=> Fumarate + 1-(5'-Phosphoribosyl)-5-amino-4-imidazolecarboxamide (R04559, EC 4.3.2.2). Catalysed by adenylosuccinate lyase: purB (ACQVFL_31185).
10) 1-(5'-Phosphoribosyl)-5-amino-4-imidazolecarboxamide => 1-(5'-Phosphoribosyl)-5-formamido-4-imidazolecarboxamide. 10-Formyltetrahydrofolate + 1-(5'-Phosphoribosyl)-5-amino-4-imidazolecarboxamide <=> Tetrahydrofolate + 1-(5'-Phosphoribosyl)-5-formamido-4-imidazolecarboxamide (R04560, EC 2.1.2.3). Catalysed by phosphoribosylaminoimidazolecarboxamide formyltransferase / IMP cyclohydrolase: purH (ACQVFL_25895).
11) 1-(5'-Phosphoribosyl)-5-formamido-4-imidazolecarboxamide <=> IMP. IMP + H2O <=> 1-(5'-Phosphoribosyl)-5-formamido-4-imidazolecarboxamide (R01127, EC 3.5.4.10). Catalysed by phosphoribosylaminoimidazolecarboxamide formyltransferase / IMP cyclohydrolase: purH.

## Reaction sequence 2 (genes listed for only part of it)
1) IMP => N6-(1,2-Dicarboxyethyl)-AMP. Reaction R01135.
2) N6-(1,2-Dicarboxyethyl)-AMP => AMP. N6-(1,2-Dicarboxyethyl)-AMP <=> Fumarate + AMP (R01083, EC 4.3.2.2). Catalysed by adenylosuccinate lyase: purB.
3) AMP <=> ADP. Reaction R00127 or R00333.
4) ADP <=> ATP. ATP + NDP <=> ADP + Nucleoside triphosphate (R00331, EC 2.7.4.6). Catalysed by nucleoside-diphosphate kinase: ndk (ACQVFL_23955).

## Reaction sequence 3 (genes listed for only part of it)
1) IMP => Xanthosine 5'-phosphate. IMP + NAD+ + H2O <=> Xanthosine 5'-phosphate + NADH + H+ (R01130, EC 1.1.1.205). Catalysed by IMP dehydrogenase: guaB (ACQVFL_26055).
2) Xanthosine 5'-phosphate => GMP. ATP + Xanthosine 5'-phosphate + Ammonia <=> AMP + Diphosphate + GMP (R01230, EC 6.3.5.2). Catalysed by GMP synthase (glutamine-hydrolysing): guaA (ACQVFL_26030). Alternatively: ATP + Xanthosine 5'-phosphate + L-Glutamine + H2O <=> AMP + Diphosphate + GMP + L-Glutamate (R01231, EC 6.3.5.2). Catalysed by GMP synthase (glutamine-hydrolysing): guaA.
3) GMP <=> GDP. Reaction R00332.
4) GDP <=> GTP. ATP + GDP <=> ADP + GTP (R00330, EC 2.7.4.6). Catalysed by nucleoside-diphosphate kinase: ndk.

## Reaction sequence 4 (genes listed for only part of it)
1) GMP => Guanosine. GMP + H2O <=> Guanosine + Orthophosphate (R01227, EC 3.1.3.5). Catalysed by 5'/3'-nucleotidase: surE (ACQVFL_23210).
2) Guanosine <=> Guanine. Guanosine + Orthophosphate <=> Guanine + alpha-D-Ribose 1-phosphate (R02147, EC 2.4.2.1). Catalysed by purine-nucleoside phosphorylase: deoD (ACQVFL_28585).
3) Guanine => Xanthine. Reaction R01676.
4) Xanthine => Urate. Xanthine + NAD+ + H2O <=> Urate + NADH + H+ (R02103, EC 1.17.1.4). Catalysed by xanthine dehydrogenase YagT iron-sulfur-binding subunit: ACQVFL_19660.

## Further reactions
  IMP => Inosine. IMP + H2O <=> Inosine + Orthophosphate (R01126, EC 3.1.3.5). Catalysed by 5'/3'-nucleotidase: surE.
  AMP => Adenosine. AMP + H2O <=> Adenosine + Orthophosphate (R00183, EC 3.1.3.5). Catalysed by 5'/3'-nucleotidase: surE.
  Inosine <=> Hypoxanthine. Inosine + Orthophosphate <=> Hypoxanthine + alpha-D-Ribose 1-phosphate (R01863, EC 2.4.2.1). Catalysed by purine-nucleoside phosphorylase: deoD.
  Hypoxanthine => Xanthine. Hypoxanthine + NAD+ + H2O <=> Xanthine + NADH + H+ (R01768, EC 1.17.1.4). Catalysed by xanthine dehydrogenase YagT iron-sulfur-binding subunit: ACQVFL_19660.
  1-(5'-Phosphoribosyl)-5-amino-4-imidazolecarboxamide <=> 5-Amino-4-imidazolecarboxyamide. 1-(5'-Phosphoribosyl)-5-amino-4-imidazolecarboxamide + Diphosphate <=> 5-Amino-4-imidazolecarboxyamide + 5-Phospho-alpha-D-ribose 1-diphosphate (R04378, EC 2.4.2.7). Catalysed by adenine phosphoribosyltransferase: ACQVFL_10160.
  Hypoxanthine => IMP. IMP + Diphosphate <=> Hypoxanthine + 5-Phospho-alpha-D-ribose 1-diphosphate (R01132, EC 2.4.2.8). Catalysed by hypoxanthine phosphoribosyltransferase: hpt (ACQVFL_28135).
  Adenine <=> Deoxyadenosine. Deoxyadenosine + Orthophosphate <=> Adenine + 2-Deoxy-D-ribose 1-phosphate (R02557, EC 2.4.2.1). Catalysed by purine-nucleoside phosphorylase: deoD.
  dADP <=> dATP. ATP + dADP <=> ADP + dATP (R01137, EC 2.7.4.6). Catalysed by nucleoside-diphosphate kinase: ndk.
  dAMP <=> Deoxyadenosine. dAMP + H2O <=> Deoxyadenosine + Orthophosphate (R02088, EC 3.1.3.5). Catalysed by 5'/3'-nucleotidase: surE.
  Deoxyinosine <=> Hypoxanthine. Deoxyinosine + Orthophosphate <=> Hypoxanthine + 2-Deoxy-D-ribose 1-phosphate (R02748, EC 2.4.2.1). Catalysed by purine-nucleoside phosphorylase: deoD.
  AMP <=> Adenine. AMP + Diphosphate <=> Adenine + 5-Phospho-alpha-D-ribose 1-diphosphate (R00190, EC 2.4.2.7). Catalysed by adenine phosphoribosyltransferase: ACQVFL_10160.
  Adenosine <=> AMP. ATP + Adenosine <=> ADP + AMP (R00185, EC 2.7.1.20). Catalysed by adenosine kinase: ACQVFL_22650.
  Adenosine <=> Adenine. Adenosine + Orthophosphate <=> Adenine + alpha-D-Ribose 1-phosphate (R01561, EC 2.4.2.1). Catalysed by purine-nucleoside phosphorylase: deoD.
  Xanthine => Xanthosine 5'-phosphate. Xanthosine 5'-phosphate + Diphosphate <=> Xanthine + 5-Phospho-alpha-D-ribose 1-diphosphate (R02142, EC 2.4.2.8). Catalysed by hypoxanthine phosphoribosyltransferase: hpt.
  Xanthosine 5'-phosphate => Xanthosine. Xanthosine 5'-phosphate + H2O <=> Xanthosine + Orthophosphate (R02719, EC 3.1.3.5). Catalysed by 5'/3'-nucleotidase: surE.
  Xanthosine <=> Xanthine. Xanthosine + Orthophosphate <=> Xanthine + alpha-D-Ribose 1-phosphate (R02297, EC 2.4.2.1). Catalysed by purine-nucleoside phosphorylase: deoD.
  Urea => HCO3- + Ammonia. Urea + 2 H2O <=> HCO3- + 2 Ammonia (R13420, EC 3.5.1.5). Catalysed by urease subunit alpha: ACQVFL_13885.
  Guanine => GMP. GMP + Diphosphate <=> Guanine + 5-Phospho-alpha-D-ribose 1-diphosphate (R01229, EC 2.4.2.8). Catalysed by hypoxanthine phosphoribosyltransferase: hpt.
  dGDP <=> dGTP. ATP + dGDP <=> ADP + dGTP (R01857, EC 2.7.4.6). Catalysed by nucleoside-diphosphate kinase: ndk.
  dGTP => dGMP. dGTP + H2O <=> dGMP + Diphosphate (R01855, EC 3.6.1.-). Catalysed by XTP/dITP diphosphohydrolase: rdgB (ACQVFL_05725).
  dGMP <=> Deoxyguanosine. dGMP + H2O <=> Deoxyguanosine + Orthophosphate (R01968, EC 3.1.3.5). Catalysed by 5'/3'-nucleotidase: surE.
  N6-Succino-2-amino-2'-deoxyadenylate => dZMP. N6-Succino-2-amino-2'-deoxyadenylate <=> dZMP + Fumarate (R12851, EC 4.3.2.2). Catalysed by adenylosuccinate lyase: purB.
  dZDP => dZTP. dZDP + ATP <=> dZTP + ADP (R12853, EC 2.7.4.6). Catalysed by nucleoside-diphosphate kinase: ndk.
  Deoxyguanosine <=> Guanine. Deoxyguanosine + Orthophosphate <=> Guanine + 2-Deoxy-D-ribose 1-phosphate (R01969, EC 2.4.2.1). Catalysed by purine-nucleoside phosphorylase: deoD.
  dGTP => Deoxyguanosine. dGTP + H2O <=> Deoxyguanosine + Triphosphate (R01856, EC 3.1.5.1). Catalysed by dGTPase: ACQVFL_09470, ACQVFL_23555.
  IDP <=> ITP. ATP + IDP <=> ADP + ITP (R00722, EC 2.7.4.6). Catalysed by nucleoside-diphosphate kinase: ndk.
  ITP => IMP. ITP + H2O <=> IMP + Diphosphate (R00720, EC 3.6.1.66). Catalysed by XTP/dITP diphosphohydrolase: rdgB.
  alpha-D-Ribose 1-phosphate <=> D-Ribose 5-phosphate (R01057, EC 5.4.2.2). Catalysed by phosphoglucomutase: pgm (ACQVFL_09350).
  XTP => Xanthosine 5'-phosphate. XTP + H2O <=> Xanthosine 5'-phosphate + Diphosphate (R02720, EC 3.6.1.66). Catalysed by XTP/dITP diphosphohydrolase: rdgB.
  dIDP <=> dITP. ATP + dIDP <=> ADP + dITP (R03530, EC 2.7.4.6). Catalysed by nucleoside-diphosphate kinase: ndk.
  dITP => 2'-Deoxyinosine 5'-phosphate. dITP + H2O <=> 2'-Deoxyinosine 5'-phosphate + Diphosphate (R03531, EC 3.6.1.66). Catalysed by XTP/dITP diphosphohydrolase: rdgB.
  3'-AMP => Adenosine. 3'-AMP + H2O <=> Adenosine + Orthophosphate (R01562, EC 3.1.3.6). Catalysed by 5'/3'-nucleotidase: surE.
  Guanosine 3'-phosphate => Guanosine. Guanosine 3'-phosphate + H2O <=> Guanosine + Orthophosphate (R02148, EC 3.1.3.6). Catalysed by 5'/3'-nucleotidase: surE.
  Sulfate => Adenylyl sulfate. ATP + Sulfate <=> Diphosphate + Adenylyl sulfate (R00529, EC 2.7.7.4). Catalysed by bifunctional enzyme CysN/CysC: cysN (ACQVFL_03875); sulfate adenylyltransferase subunit 2: cysD (ACQVFL_03870); sulfate adenylyltransferase: cysC (ACQVFL_25830).
  Adenylyl sulfate => 3'-Phosphoadenylyl sulfate. ATP + Adenylyl sulfate <=> ADP + 3'-Phosphoadenylyl sulfate (R00509, EC 2.7.1.25). Catalysed by bifunctional enzyme CysN/CysC: cysN.

The pathway described above: Purine metabolism - Verrucosispora sp. TAA-831
KEGG pathway vet00230
Class: Metabolism > Nucleotide metabolism

## Modules complete in this genome
  De novo purine biosynthesis, PRPP + glutamine => IMP (M00048)
  Adenine ribonucleotide biosynthesis, IMP => ADP,ATP (M00049)
